Lreu_0531 (Lactobacillus_reuteri_MM41A_GEM): Transport, Outer Membrane Porin
Organism: Limosilactobacillus reuteri
36 reactions.
The model file names no subsystems; reactions are grouped by the subsystem or pathway that their identifiers have in BiGG, VMH, KEGG or MetaCyc, so a group may be only a fragment of its pathway.

1. (R)-Propane-1,2-diol transport via diffusion (extracellular to periplasm) (12PPDRtex)
   (R)-Propane-1,2-diol [extracellular space] ⇌ (R)-Propane-1,2-diol [periplasm]

2. 3 hydroxyphenylacetic acid transport via diffusion extracellular to periplasm (3hoxpactex)
   3 Hydroxyphenylacetic acid [extracellular space] ⇌ 3 Hydroxyphenylacetic acid [periplasm]

3. LalaDgluMdapDala (pentapeptide) transport via diffusion (extracellular to periplasm) (4PEPTtex)
   L-alanine-D-glutamate-meso-2,6-diaminoheptanedioate-D-alanine [extracellular space] ⇌ L-alanine-D-glutamate-meso-2,6-diaminoheptanedioate-D-alanine [periplasm]

4. L-alanine transport via diffusion (extracellular to periplasm) (ALAtex)
   L-Alanine [extracellular space] ⇌ L-Alanine [periplasm]

5. GlcNAc-anhMurNAc transport via diffusion (extracellular to periplasm) (ANHGMtex)
   N-Acetyl-D-glucosamine(anhydrous)N-Acetylmuramic acid [extracellular space] ⇌ N-Acetyl-D-glucosamine(anhydrous)N-Acetylmuramic acid [periplasm]

6. L-arabinose transport via diffusion (extracellular to periplasm) (ARBtex)
   L-Arabinose [default] ⇌ L-Arabinose [periplasm]

7. L-aspartate transport via diffusion (extracellular to periplasm) (ASPtex)
   L-Aspartate [extracellular space] ⇌ L-Aspartate [periplasm]

8. Beta-alanine transport via diffusion (extracellular to periplasm) (BALAtex)
   Beta-Alanine [extracellular space] ⇌ Beta-Alanine [periplasm]

9. Calcium (Ca+2) transport via diffusion (extracellular to periplasm) (CA2tex), EC 3.6.3.8
   Calcium [extracellular space] ⇌ Calcium [periplasm]

10. Cadmium (Cd+2) transport via diffusion (extracellular to periplasm) (CD2tex)
   Cadmium [extracellular space] ⇌ Cadmium [periplasm]

11. Choline transport via diffusion (extracellular to periplasm) (CHLtex)
   Choline [extracellular space] ⇌ Choline [periplasm]

12. Chloride (Cl-1) transport via diffusion (extracellular to periplasm) (CLtex)
   Chloride [extracellular space] ⇌ Chloride [periplasm]

13. Copper (Cu+2) transport via diffusion (extracellular to periplasm) (CU2tex)
   Cu2+ [extracellular space] ⇌ Cu2+ [periplasm]

14. Deoxyribose transport via diffusion extracellular to periplasm (DRIBtex)
   Deoxyribose [default] ⇌ Deoxyribose [periplasm]

15. D-serine transport via diffusion (extracellular to periplasm) (DSERtex)
   D-Serine [extracellular space] ⇌ D-Serine [periplasm]

16. D-fructuronate transport via diffusion (extracellular) (FRUURtex)
   D-Fructuronate [extracellular space] ⇌ D-Fructuronate [periplasm]

17. Beta D-galactose transport via diffusion (extracellular to periplasm) (GALBDtex)
   Beta D-Galactose [extracellular space] ⇌ Beta D-Galactose [periplasm]

18. D-galacturonate transport via diffusion (extracellular to periplasm) (GALURtex)
   D-Galacturonate [extracellular space] ⇌ D-Galacturonate [periplasm]

19. D-gluconate transport via diffusion (extracellular to periplasm) (GLCNtex)
   D-Gluconate [extracellular space] ⇌ D-Gluconate [periplasm]

20. L-glutamate transport via diffusion (extracellular to periplasm) (GLUtex)
   L-Glutamate [extracellular space] ⇌ L-Glutamate [periplasm]

21. Glycine transport via diffusion (extracellular to periplasm) (GLYtex)
   Glycine [extracellular space] ⇌ Glycine [periplasm]

22. H2O transport via diffusion (extracellular to periplasm) (H2Otex)
   H2O [extracellular space] ⇌ H2O [periplasm]
   Genes: none (spontaneous)

23. Hexanoate transport via diffusion (extracellular to periplasm) (HXAtex)
   Hexanoate (n-C6:0) [extracellular space] ⇌ Hexanoate (n-C6:0) [periplasm]

24. Potassium transport via diffusion (extracellular to periplasm) (Ktex)
   Potassium [extracellular space] ⇌ Potassium [periplasm]

25. L-lysine transport via diffusion (extracellular to periplasm) (LYStex)
   L-Lysine [extracellular space] ⇌ L-Lysine [periplasm]

26. Magnesium (Mg+2) transport via diffusion (extracellular to periplasm) (MG2tex)
   Magnesium [extracellular space] ⇌ Magnesium [periplasm]

27. S-methyl-L-methionine transport via diffusion (extracellular to periplasm) (MMETtex)
   S-Methyl-L-methionine [extracellular space] ⇌ S-Methyl-L-methionine [periplasm]

28. Methanesulfonate transport via diffusion (extracellular to periplasm) (MSO3tex)
   Methanesulfonate [extracellular space] ⇌ Methanesulfonate [periplasm]

29. Nitrious oxide transport via diffusion (extracellular to periplasm) (N2Otex)
   Nitrous oxide [extracellular space] ⇌ Nitrous oxide [periplasm]

30. Ammonia transport via diffusion (extracellular to periplasm) (NH4tex)
   Ammonium [extracellular space] ⇌ Ammonium [periplasm]
   Genes: none (spontaneous)

31. Nitrate transport via diffusion (extracellular to periplasm) (NO3tex)
   Nitrate [extracellular space] ⇌ Nitrate [periplasm]

32. Ornithine transport via diffusion (extracellular to periplasm) (ORNtex)
   Ornithine [extracellular space] ⇌ Ornithine [periplasm]

33. Ribose transport via diffusion (extracellular to periplasm) (RIBtex)
   D-Ribose [extracellular space] ⇌ D-Ribose [periplasm]

34. Spermidine transport via diffusion (extracellular to periplasm) (SPMDtex)
   Spermidine [extracellular space] ⇌ Spermidine [periplasm]

35. Tetrathionate transport via diffusion extracellular to periplasm (TETtex)
   Tetrathionate [extracellular space] ⇌ Tetrathionate [periplasm]

36. UMP transport via diffusion (extracellular to periplasm) (UMPtex)
   UMP [extracellular space] ⇌ UMP [periplasm]